One subsystem of Lactobacillus plantarum strain FlyG8.1.1 (Tjmoutinho/Lactobacillus), a genome-scale metabolic model of Lactiplantibacillus plantarum: 3 reactions and 2 genes.
The model file names no subsystems; reactions are grouped by the subsystem or pathway that their identifiers have in BiGG, VMH, KEGG or MetaCyc, so a group may be only a fragment of its pathway.

1. L-3-Aminobutyryl-CoA ammonia-lyase, EC 4.3.1.14
   L-3-Aminobutyryl-CoA <=> NH3 + H+ + Crotonyl-CoA  (cytosol)
   Genes: 1590_._604_._peg_._3091

2. 6-Amino-2-oxohexanoate cyclation
   2-Oxo-6-aminocaproate => H2O + H+ + delta1-Piperideine-2-carboxylate  (cytosol)

3. N2-(D-1-carboxylethyl)-L-lysine:NADP+ oxidoreductase (L-lysine-forming), EC 1.5.1.16
   H2O + NADP + Lysopine <=> NADPH + Pyruvate + L-Lysine + H+  (cytosol)
   Genes: 1590_._604_._peg_._1139

Subsystem: Lysine degradation